Pathway: Metabolic pathways - Kocuria flava (part 5 of 6)
KEGG pathway kfv01100
Organism: Kocuria flava (Prokaryotes > Bacteria > Actinomycetota > Kocuria)
Genes are placed on KEGG's reference pathway by orthology. The organism may not use every step.

[Further reactions]
2-Hydroxy-6-oxoocta-2,4,7-trienoate <=> 3-Vinylcatechol. 3-Vinylcatechol + Oxygen <=> 2-Hydroxy-6-oxoocta-2,4,7-trienoate (R05404, EC 1.13.11.2). Catalysed by catechol 2,3-dioxygenase: AS188_01940.
2-Methylpropanoyl-CoA <=> 2-Methylprop-2-enoyl-CoA. 2-Methylpropanoyl-CoA + Acceptor <=> 2-Methylprop-2-enoyl-CoA + Reduced acceptor (R02661, EC 1.3.8.5). Catalysed by short-chain 2-methylacyl-CoA dehydrogenase: AS188_04445.
2-Methylprop-2-enoyl-CoA <=> (S)-3-Hydroxyisobutyryl-CoA. 2-Methylprop-2-enoyl-CoA + H2O <=> (S)-3-Hydroxyisobutyryl-CoA (R04224, EC 4.2.1.17). Catalysed by enoyl-CoA hydratase: AS188_01390.
(S)-3-Hydroxyisobutyrate <=> (S)-Methylmalonate semialdehyde. (S)-3-Hydroxyisobutyrate + NAD+ <=> (S)-Methylmalonate semialdehyde + NADH + H+ (R05066, EC 1.1.1.31). Catalysed by 3-hydroxyisobutyrate dehydrogenase: AS188_02215, AS188_04335.
(S)-Methylmalonate semialdehyde <=> Propanoyl-CoA. (S)-Methylmalonate semialdehyde + CoA + NAD+ <=> Propanoyl-CoA + CO2 + NADH + H+ (R00935, EC 1.2.1.27). Catalysed by malonate-semialdehyde dehydrogenase (acetylating) / methylmalonate-semialdehyde dehydrogenase: AS188_02220, AS188_06730.
(S)-Methylmalonate semialdehyde <=> Methylmalonate. (S)-Methylmalonate semialdehyde + NAD+ + H2O <=> Methylmalonate + NADH + H+ (R03869, EC 1.2.1.3). Catalysed by aldehyde dehydrogenase (NAD+): AS188_04315, AS188_11615.
(S)-Methylmalonate semialdehyde <=> L-3-Aminoisobutanoate. L-3-Aminoisobutanoate + 2-Oxoglutarate <=> (S)-Methylmalonate semialdehyde + L-Glutamate (R04188, EC 2.6.1.22). Catalysed by 4-aminobutyrate aminotransferase / (S)-3-amino-2-methylpropionate transaminase / 5-aminovalerate transaminase: AS188_05905.
2-Methylpropanoyl-CoA <=> [Dihydrolipoyllysine-residue (2-methylpropanoyl)transferase] S-(2-methylpropanoyl)dihydrolipoyllysine. 2-Methylpropanoyl-CoA + Enzyme N6-(dihydrolipoyl)lysine <=> CoA + [Dihydrolipoyllysine-residue (2-methylpropanoyl)transferase] S-(2-methylpropanoyl)dihydrolipoyllysine (R02662, EC 2.3.1.168). Catalysed by 2-oxoisovalerate dehydrogenase E2 component (dihydrolipoyl transacylase): AS188_00090, AS188_05130.
2-Phenylacetamide <=> Phenylacetic acid. 2-Phenylacetamide + H2O <=> Phenylacetic acid + Ammonia (R02540, EC 3.5.1.4). Catalysed by amidase: AS188_04200, AS188_05895.
Maleylpyruvate <=> 3-Fumarylpyruvate (R03868, EC 5.2.1.4). Catalysed by maleylpyruvate isomerase: AS188_13410.
3-Fumarylpyruvate <=> Fumarate + Pyruvate. 3-Fumarylpyruvate + H2O <=> Fumarate + Pyruvate (R01085, EC 3.7.1.5). Catalysed by acylpyruvate hydrolase: AS188_11385.
4-Hydroxyphenylacetate <=> 3,4-Dihydroxyphenylacetate. 4-Hydroxyphenylacetate + Oxygen + NADH + H+ <=> 3,4-Dihydroxyphenylacetate + NAD+ + H2O (R02698, EC 1.14.14.9). Catalysed by 4-hydroxyphenylacetate 3-monooxygenase: AS188_10310.
4-Hydroxy-3-methoxy-benzaldehyde <=> Vanillate. 4-Hydroxy-3-methoxy-benzaldehyde + NAD+ + H2O <=> Vanillate + NADH + H+ (R05699, EC 1.2.1.67). Catalysed by vanillin dehydrogenase: AS188_04780.
Ferulate <=> Feruloyl-CoA. Ferulate + CoA + ATP <=> Feruloyl-CoA + Products of ATP breakdown (R05744, EC 6.2.1.34). Catalysed by trans-feruloyl-CoA synthase: AS188_02550.
Itaconate <=> Itaconyl-CoA. ATP + Itaconate + CoA <=> ADP + Orthophosphate + Itaconyl-CoA (R02404, EC 6.2.1.5). Catalysed by succinyl-CoA synthetase alpha subunit: AS188_06695; succinyl-CoA synthetase beta subunit: AS188_06690.
2-Deoxy-5-keto-D-gluconic acid 6-phosphate <=> 2-Deoxy-5-keto-D-gluconic acid. 2-Deoxy-5-keto-D-gluconic acid + ATP <=> 2-Deoxy-5-keto-D-gluconic acid 6-phosphate + ADP (R05661, EC 2.7.1.92). Catalysed by 5-dehydro-2-deoxygluconokinase: AS188_06715.
D-Fructose 6-phosphate <=> D-Fructose 1,6-bisphosphate. Diphosphate + D-Fructose 6-phosphate <=> Orthophosphate + D-Fructose 1,6-bisphosphate (R00764, EC 2.7.1.90). Catalysed by ATP-dependent phosphofructokinase / diphosphate-dependent phosphofructokinase: AS188_10385, AS188_14200.
GTP <=> Guanosine 3'-diphosphate 5'-triphosphate. ATP + GTP <=> AMP + Guanosine 3'-diphosphate 5'-triphosphate (R00429, EC 2.7.6.5). Catalysed by GTP diphosphokinase / guanosine-3',5'-bis(diphosphate) 3'-diphosphatase: AS188_11300.
Guanosine 3'-diphosphate 5'-triphosphate <=> Guanosine 3',5'-bis(diphosphate). Guanosine 3'-diphosphate 5'-triphosphate + H2O <=> Guanosine 3',5'-bis(diphosphate) + Orthophosphate (R03409, EC 3.6.1.11, 3.6.1.40). Catalysed by exopolyphosphatase / guanosine-5'-triphosphate,3'-diphosphate pyrophosphatase: AS188_07025, AS188_14640.
Guanosine 3',5'-bis(diphosphate) <=> GDP. Guanosine 3',5'-bis(diphosphate) + H2O <=> GDP + Diphosphate (R00336, EC 3.1.7.2). Catalysed by GTP diphosphokinase / guanosine-3',5'-bis(diphosphate) 3'-diphosphatase: AS188_11300.
GDP <=> GTP. GTP + Pyruvate <=> GDP + Phosphoenolpyruvate (R00430, EC 2.7.1.40). Catalysed by pyruvate kinase: AS188_00150, AS188_09445, AS188_10380.
GTP <=> 3',5'-Cyclic GMP. GTP <=> 3',5'-Cyclic GMP + Diphosphate (R00434, EC 4.6.1.1). Catalysed by adenylate cyclase: AS188_08040.
Guanine <=> GMP. GMP + Diphosphate <=> Guanine + 5-Phospho-alpha-D-ribose 1-diphosphate (R01229, EC 2.4.2.8). Catalysed by hypoxanthine phosphoribosyltransferase: AS188_06020.
Xanthine <=> Xanthosine 5'-phosphate. Xanthosine 5'-phosphate + Diphosphate <=> Xanthine + 5-Phospho-alpha-D-ribose 1-diphosphate (R02142, EC 2.4.2.8). Catalysed by hypoxanthine phosphoribosyltransferase: AS188_06020.
Xanthosine <=> Xanthine. Xanthosine + Orthophosphate <=> Xanthine + alpha-D-Ribose 1-phosphate (R02297, EC 2.4.2.1). Catalysed by purine-nucleoside phosphorylase: AS188_07955.
dGTP <=> dGMP. dGTP + H2O <=> dGMP + Diphosphate (R01855, EC 3.6.1.-). Catalysed by XTP/dITP diphosphohydrolase: AS188_12615.
dGTP <=> Deoxyguanosine. dGTP + H2O <=> Deoxyguanosine + Triphosphate (R01856, EC 3.1.5.1). Catalysed by dGTPase: AS188_08180.
Deoxyguanosine <=> Guanine. Deoxyguanosine + Orthophosphate <=> Guanine + 2-Deoxy-D-ribose 1-phosphate (R01969, EC 2.4.2.1). Catalysed by purine-nucleoside phosphorylase: AS188_07955.
Dihydrofolate <=> Folate. Dihydrofolate + NAD+ <=> Folate + NADH + H+ (R02235, EC 1.5.1.3). Catalysed by dihydrofolate reductase: AS188_14245.
Folate <=> Tetrahydrofolate. Tetrahydrofolate + 2 NAD+ <=> Folate + 2 NADH + 2 H+ (R00937, EC 1.5.1.3). Catalysed by dihydrofolate reductase: AS188_14245.
Tetrahydrofolate <=> 10-Formyltetrahydrofolate. 10-Formyltetrahydrofolate + H2O <=> Formate + Tetrahydrofolate (R00944, EC 3.5.1.10). Catalysed by formyltetrahydrofolate deformylase: AS188_03560, AS188_06805.
Folinic acid <=> 5,10-Methenyltetrahydrofolate. ATP + Folinic acid + H+ <=> ADP + Orthophosphate + 5,10-Methenyltetrahydrofolate (R02301, EC 6.3.3.2). Catalysed by 5-formyltetrahydrofolate cyclo-ligase: AS188_13675.
Tetrahydrofolate <=> 10-Formyltetrahydrofolate. L-Methionyl-tRNA + 10-Formyltetrahydrofolate <=> Tetrahydrofolate + N-Formylmethionyl-tRNA (R03940, EC 2.1.2.9). Catalysed by methionyl-tRNA formyltransferase: AS188_09345.
Tetrahydrofolate <=> 5,10-Methenyltetrahydrofolate. 5'-Phosphoribosylglycinamide + 5,10-Methenyltetrahydrofolate + H2O <=> 5'-Phosphoribosyl-N-formylglycinamide + Tetrahydrofolate (R04326, EC 2.1.2.2). Catalysed by phosphoribosylglycinamide formyltransferase 1: AS188_06860.
Folate <=> Tetrahydrofolate. Tetrahydrofolate + 2 NADP+ <=> Folate + 2 NADPH + 2 H+ (R00940, EC 1.5.1.3). Catalysed by dihydrofolate reductase: AS188_14245.
Dihydrofolate <=> Folate. Dihydrofolate + NADP+ <=> Folate + NADPH + H+ (R02236, EC 1.5.1.3). Catalysed by dihydrofolate reductase: AS188_14245.
L-Methionine <=> Methanethiol. O-Acetyl-L-homoserine + Methanethiol <=> L-Methionine + Acetate (R00651, EC 2.5.1.49). Catalysed by O-acetylhomoserine (thiol)-lyase: AS188_00770, AS188_05150, AS188_08140.
Thiosulfate <=> Sulfite. Thiosulfate + Cyanide ion <=> Sulfite + Thiocyanate (R01931, EC 2.8.1.1). Catalysed by thiosulfate/3-mercaptopyruvate sulfurtransferase: AS188_05165, AS188_09305.
Adenylyl sulfate <=> P1,P4-Bis(5'-adenosyl)tetraphosphate. Adenylyl sulfate + ATP <=> Sulfate + P1,P4-Bis(5'-adenosyl)tetraphosphate (R01618, EC 2.7.7.53). Catalysed by ATP adenylyltransferase: AS188_11350.
Adenosine <=> Adenine. Adenosine + Orthophosphate <=> Adenine + alpha-D-Ribose 1-phosphate (R01561, EC 2.4.2.1). Catalysed by purine-nucleoside phosphorylase: AS188_07955; purine-nucleoside/S-methyl-5'-thioadenosine phosphorylase / adenosine deaminase: AS188_09010.
AMP <=> Adenine. AMP + Diphosphate <=> Adenine + 5-Phospho-alpha-D-ribose 1-diphosphate (R00190, EC 2.4.2.7). Catalysed by adenine phosphoribosyltransferase: AS188_08670.
P1,P4-Bis(5'-adenosyl)tetraphosphate <=> ADP. ADP + ATP <=> Orthophosphate + P1,P4-Bis(5'-adenosyl)tetraphosphate (R00126, EC 2.7.7.53). Catalysed by ATP adenylyltransferase: AS188_11350.
ATP <=> 3',5'-Cyclic AMP. ATP <=> 3',5'-Cyclic AMP + Diphosphate (R00089, EC 4.6.1.1). Catalysed by adenylate cyclase: AS188_08040.
dATP <=> dADP. dATP + Pyruvate <=> dADP + Phosphoenolpyruvate (R01138, EC 2.7.1.40). Catalysed by pyruvate kinase: AS188_00150, AS188_09445, AS188_10380.
dADP <=> dAMP. ATP + dAMP <=> ADP + dADP (R01547, EC 2.7.4.3). Catalysed by adenylate kinase: AS188_13940.
Deoxyadenosine <=> Deoxyinosine. Deoxyadenosine + H2O <=> Deoxyinosine + Ammonia (R02556, EC 3.5.4.4). Catalysed by adenosine deaminase: AS188_07000.
Deoxyadenosine <=> Adenine. Deoxyadenosine + Orthophosphate <=> Adenine + 2-Deoxy-D-ribose 1-phosphate (R02557, EC 2.4.2.1). Catalysed by purine-nucleoside phosphorylase: AS188_07955.
1-(5'-Phosphoribosyl)-5-amino-4-imidazolecarboxamide <=> 5-Amino-4-imidazolecarboxyamide. 1-(5'-Phosphoribosyl)-5-amino-4-imidazolecarboxamide + Diphosphate <=> 5-Amino-4-imidazolecarboxyamide + 5-Phospho-alpha-D-ribose 1-diphosphate (R04378, EC 2.4.2.7). Catalysed by adenine phosphoribosyltransferase: AS188_08670.
Hypoxanthine <=> Adenine. Adenine + H2O <=> Hypoxanthine + Ammonia (R01244, EC 3.5.4.2). Catalysed by adenine deaminase: AS188_08845.
Hypoxanthine <=> Deoxyinosine. Deoxyinosine + Orthophosphate <=> Hypoxanthine + 2-Deoxy-D-ribose 1-phosphate (R02748, EC 2.4.2.1). Catalysed by purine-nucleoside phosphorylase: AS188_07955.
IMP <=> Hypoxanthine. IMP + Diphosphate <=> Hypoxanthine + 5-Phospho-alpha-D-ribose 1-diphosphate (R01132, EC 2.4.2.8). Catalysed by hypoxanthine phosphoribosyltransferase: AS188_06020.
IMP <=> GMP. IMP + Ammonia + NADP+ <=> GMP + NADPH + H+ (R01134, EC 1.7.1.7). Catalysed by GMP reductase: AS188_12885.
Dimethylallyl diphosphate <=> tRNA containing 6-isopentenyladenosine. Dimethylallyl diphosphate + tRNA adenine <=> Diphosphate + tRNA containing 6-isopentenyladenosine (R01122, EC 2.5.1.75). Catalysed by tRNA dimethylallyltransferase: AS188_08485.
3-Methyl-2-oxobutanoic acid <=> L-Valine. L-Valine + Pyruvate <=> 3-Methyl-2-oxobutanoic acid + L-Alanine (R01215, EC 2.6.1.66). Catalysed by alanine-synthesizing transaminase: AS188_13610.
3-Methyl-2-oxobutanoic acid <=> [Dihydrolipoyllysine-residue (2-methylpropanoyl)transferase] S-(2-methylpropanoyl)dihydrolipoyllysine. 3-Methyl-2-oxobutanoic acid + Enzyme N6-(lipoyl)lysine <=> [Dihydrolipoyllysine-residue (2-methylpropanoyl)transferase] S-(2-methylpropanoyl)dihydrolipoyllysine + CO2 (R01701, EC 1.2.4.4). Catalysed by 2-oxoisovalerate dehydrogenase E1 component subunit alpha: AS188_00100, AS188_05140; 2-oxoisovalerate dehydrogenase E1 component subunit beta: AS188_00095, AS188_05135.
2-Oxobutanoate <=> 2-(alpha-Hydroxypropyl)thiamine diphosphate. 2-Oxobutanoate + Thiamin diphosphate <=> 2-(alpha-Hydroxypropyl)thiamine diphosphate + CO2 (R10996, EC 1.2.4.4). Catalysed by 2-oxoisovalerate dehydrogenase E1 component subunit alpha: AS188_00100, AS188_05140; 2-oxoisovalerate dehydrogenase E1 component subunit beta: AS188_00095, AS188_05135.
2-(alpha-Hydroxypropyl)thiamine diphosphate <=> Enzyme N6-(S-propyldihydrolipoyl)lysine. 2-(alpha-Hydroxypropyl)thiamine diphosphate + Enzyme N6-(lipoyl)lysine <=> Enzyme N6-(S-propyldihydrolipoyl)lysine + Thiamin diphosphate (R10997, EC 1.2.4.4). Catalysed by 2-oxoisovalerate dehydrogenase E1 component subunit alpha: AS188_00100, AS188_05140; 2-oxoisovalerate dehydrogenase E1 component subunit beta: AS188_00095, AS188_05135.
(S)-3-Methyl-2-oxopentanoic acid <=> [Dihydrolipoyllysine-residue (2-methylpropanoyl)transferase] S-(2-methylbutanoyl)dihydrolipoyllysine. (S)-3-Methyl-2-oxopentanoic acid + Enzyme N6-(lipoyl)lysine <=> [Dihydrolipoyllysine-residue (2-methylpropanoyl)transferase] S-(2-methylbutanoyl)dihydrolipoyllysine + CO2 (R04225, EC 1.2.4.4). Catalysed by 2-oxoisovalerate dehydrogenase E1 component subunit alpha: AS188_00100, AS188_05140; 2-oxoisovalerate dehydrogenase E1 component subunit beta: AS188_00095, AS188_05135.
(S)-2-Methylbutanoyl-CoA <=> [Dihydrolipoyllysine-residue (2-methylpropanoyl)transferase] S-(2-methylbutanoyl)dihydrolipoyllysine. (S)-2-Methylbutanoyl-CoA + Enzyme N6-(dihydrolipoyl)lysine <=> CoA + [Dihydrolipoyllysine-residue (2-methylpropanoyl)transferase] S-(2-methylbutanoyl)dihydrolipoyllysine (R03174, EC 2.3.1.168). Catalysed by 2-oxoisovalerate dehydrogenase E2 component (dihydrolipoyl transacylase): AS188_00090, AS188_05130.
D-Fructose <=> D-Fructose 6-phosphate. ATP + D-Fructose <=> ADP + D-Fructose 6-phosphate (R00760, EC 2.7.1.4). Catalysed by fructokinase: AS188_04535, AS188_05785.
D-Fructose 1-phosphate <=> Glycerone phosphate. D-Fructose 1-phosphate <=> Glycerone phosphate + D-Glyceraldehyde (R02568, EC 4.1.2.13). Catalysed by fructose-bisphosphate aldolase, class II: AS188_01345.
D-Fructose 1-phosphate <=> D-Fructose 1,6-bisphosphate. ATP + D-Fructose 1-phosphate <=> ADP + D-Fructose 1,6-bisphosphate (R13203, EC 2.7.1.56). Catalysed by 1-phosphofructokinase: AS188_06515.
D-Fructose <=> D-Fructose 1-phosphate. Protein N(pi)-phospho-L-histidine + D-Fructose <=> Protein histidine + D-Fructose 1-phosphate (R03232, EC 2.7.1.202). Catalysed by fructose PTS system EIIBC or EIIC component: AS188_06520.
beta-D-Glucose <=> beta-D-Glucose 6-phosphate. Polyphosphate + beta-D-Glucose <=> Polyphosphate + beta-D-Glucose 6-phosphate (R02187, EC 2.7.1.63). Catalysed by polyphosphate glucokinase: AS188_02010, AS188_09060, AS188_09955, AS188_10390.
alpha-D-Glucose <=> Dextrin. Dextrin + H2O <=> D-Glucose + Dextrin (R01791, EC 3.2.1.10). Catalysed by oligo-1,6-glucosidase: AS188_14710.
CTP <=> CMP. CTP + H2O <=> CMP + Diphosphate (R00515, EC 3.6.1.-). Catalysed by nucleoside triphosphate pyrophosphatase: AS188_07985.
Cytidine <=> Uridine. Cytidine + H2O <=> Uridine + Ammonia (R01878, EC 3.5.4.5). Catalysed by cytidine deaminase: AS188_06985.
CDP <=> CMP. ATP + CMP <=> ADP + CDP (R00512, EC 2.7.4.25). Catalysed by CMP/dCMP kinase: AS188_08825.
dCTP <=> dUTP. dCTP + H2O <=> dUTP + Ammonia (R02325, EC 3.5.4.13). Catalysed by dCTP deaminase: AS188_15520.
dUDP <=> dUMP. ATP + dUMP <=> ADP + dUDP (R02098, EC 2.7.4.9). Catalysed by dTMP kinase: AS188_06310.
L-Serine <=> Dehydroalanine. L-Serine <=> Dehydroalanine + H2O (R00590, EC 4.3.1.17). Catalysed by L-serine dehydratase: AS188_00370, AS188_03555.
L-Serine <=> 5,10-Methylenetetrahydromethanopterin. L-Serine + 5,6,7,8-Tetrahydromethanopterin <=> 5,10-Methylenetetrahydromethanopterin + Glycine + H2O (R09099, EC 2.1.2.1). Catalysed by glycine hydroxymethyltransferase: AS188_00365, AS188_03530, AS188_06915.
D-Glycerate <=> 2-Hydroxy-3-oxopropanoate. D-Glycerate + NAD+ <=> 2-Hydroxy-3-oxopropanoate + NADH + H+ (R01745, EC 1.1.1.60). Catalysed by 2-hydroxy-3-oxopropionate reductase: AS188_04900.
D-Glycerate <=> 2-Hydroxy-3-oxopropanoate. D-Glycerate + NADP+ <=> 2-Hydroxy-3-oxopropanoate + NADPH + H+ (R01747, EC 1.1.1.60). Catalysed by 2-hydroxy-3-oxopropionate reductase: AS188_04900.
Uroporphyrinogen I <=> Coproporphyrinogen I. Uroporphyrinogen I <=> Coproporphyrinogen I + 4 CO2 (R04972, EC 4.1.1.37). Catalysed by uroporphyrinogen decarboxylase: AS188_13235.
Protoporphyrin <=> Magnesium protoporphyrin. ATP + Protoporphyrin + Magnesium cation + H2O <=> ADP + Orthophosphate + Magnesium protoporphyrin + 2 H+ (R03877, EC 6.6.1.1). Catalysed by magnesium chelatase subunit I: AS188_03295.
Heme <=> Heme O. Heme + H2O + trans,trans-Farnesyl diphosphate <=> Heme O + Diphosphate (R07411, EC 2.5.1.141). Catalysed by heme o synthase: AS188_09675.
Heme O <=> Heme A. Heme O + H2O + 2 Acceptor <=> Heme A + 2 Reduced acceptor (R07412, EC 1.17.99.9). Catalysed by heme a synthase: AS188_09685.
Hydroxyproline <=> L-1-Pyrroline-3-hydroxy-5-carboxylate. Hydroxyproline + NAD+ <=> L-1-Pyrroline-3-hydroxy-5-carboxylate + NADH + H+ (R03291, EC 1.5.1.2). Catalysed by pyrroline-5-carboxylate reductase: AS188_14630.
Hydroxyproline <=> L-1-Pyrroline-3-hydroxy-5-carboxylate. Hydroxyproline + NADP+ <=> L-1-Pyrroline-3-hydroxy-5-carboxylate + NADPH + H+ (R03293, EC 1.5.1.2). Catalysed by pyrroline-5-carboxylate reductase: AS188_14630.
alpha-D-Ribose 1-phosphate <=> D-Ribose 5-phosphate (R01057, EC 5.4.2.2). Catalysed by phosphoglucomutase: AS188_05885.
UMP <=> UTP. UTP + H2O <=> UMP + Diphosphate (R00662, EC 3.6.1.-). Catalysed by nucleoside triphosphate pyrophosphatase: AS188_07985.
UMP <=> Uracil. UMP + Diphosphate <=> Uracil + 5-Phospho-alpha-D-ribose 1-diphosphate (R00966, EC 2.4.2.9). Catalysed by uracil phosphoribosyltransferase: AS188_00390; pyrimidine operon attenuation protein / uracil phosphoribosyltransferase: AS188_11170.
Thiamin diphosphate <=> Thiamin monophosphate. Thiamin diphosphate + H2O <=> Thiamin monophosphate + Orthophosphate (R00615, EC 3.6.1.-). Catalysed by ribosome biogenesis GTPase / thiamine phosphate phosphatase: AS188_12920.
Thiamin diphosphate <=> Thiamin triphosphate. Thiamin diphosphate + ADP <=> Thiamin triphosphate + AMP (R11319, EC 2.7.4.3). Catalysed by adenylate kinase: AS188_13940.
Inositol 1-phosphate <=> myo-Inositol. Inositol 1-phosphate + H2O <=> myo-Inositol + Orthophosphate (R01185, EC 3.1.3.25). Catalysed by myo-inositol-1(or 4)-monophosphatase: AS188_08090.
myo-Inositol <=> 2,4,6/3,5-Pentahydroxycyclohexanone. myo-Inositol + NAD+ <=> 2,4,6/3,5-Pentahydroxycyclohexanone + NADH + H+ (R01183, EC 1.1.1.18). Catalysed by myo-inositol 2-dehydrogenase / D-chiro-inositol 1-dehydrogenase: AS188_00950, AS188_06735, AS188_06785, AS188_06790.
2,4,6/3,5-Pentahydroxycyclohexanone <=> 3D-3,5/4-Trihydroxycyclohexane-1,2-dione. 2,4,6/3,5-Pentahydroxycyclohexanone <=> 3D-3,5/4-Trihydroxycyclohexane-1,2-dione + H2O (R02782, EC 4.2.1.44). Catalysed by inosose dehydratase: AS188_06705, AS188_10250.
3D-3,5/4-Trihydroxycyclohexane-1,2-dione <=> 5-Deoxy-D-glucuronate. 3D-3,5/4-Trihydroxycyclohexane-1,2-dione + H2O <=> 5-Deoxy-D-glucuronate (R08603, EC 3.7.1.22). Catalysed by 3D-(3,5/4)-trihydroxycyclohexane-1,2-dione acylhydrolase (decyclizing): AS188_06725.
5-Deoxy-D-glucuronate <=> 2-Deoxy-5-keto-D-gluconic acid (R08503, EC 5.3.1.30). Catalysed by 5-deoxy-glucuronate isomerase: AS188_06755.
Menaquinone <=> Menaquinol. Menaquinone + H+ + NADH <=> Menaquinol + NAD+ (R02964, EC 1.6.5.2). Catalysed by NAD(P)H dehydrogenase (quinone): AS188_09545.
4-Hydroxybenzoate <=> 3,4-Dihydroxybenzoate. 4-Hydroxybenzoate + Oxygen + NADPH + H+ <=> 3,4-Dihydroxybenzoate + NADP+ + H2O (R01298, EC 1.14.13.2). Catalysed by p-hydroxybenzoate 3-monooxygenase: AS188_14115.
2-Polyprenyl-6-methoxy-1,4-benzoquinone <=> 2-Polyprenyl-3-methyl-6-methoxy-1,4-benzoquinone. 2-Polyprenyl-6-methoxy-1,4-benzoquinone + S-Adenosyl-L-methionine <=> 2-Polyprenyl-3-methyl-6-methoxy-1,4-benzoquinone + S-Adenosyl-L-homocysteine (R08774). Catalysed by demethylmenaquinone methyltransferase / 2-methoxy-6-polyprenyl-1,4-benzoquinol methylase: AS188_14435.
meso-2,6-Diaminoheptanedioate <=> UDP-N-acetylmuramoyl-L-alanyl-gamma-D-glutamyl-meso-2,6-diaminopimelate. ATP + UDP-N-acetylmuramoyl-L-alanyl-D-glutamate + meso-2,6-Diaminoheptanedioate <=> ADP + Orthophosphate + UDP-N-acetylmuramoyl-L-alanyl-gamma-D-glutamyl-meso-2,6-diaminopimelate (R02788, EC 6.3.2.13). Catalysed by UDP-N-acetylmuramoyl-L-alanyl-D-glutamate--2,6-diaminopimelate ligase: AS188_08965.
UDP-N-acetylmuramoyl-L-alanyl-D-glutamyl-6-carboxy-L-lysyl-D-alanyl-D-alanine <=> Undecaprenyl-diphospho-N-acetylmuramoyl-L-alanyl-D-glutamyl-meso-2,6-diaminopimeloyl-D-alanyl-D-alanine. UDP-N-acetylmuramoyl-L-alanyl-D-glutamyl-6-carboxy-L-lysyl-D-alanyl-D-alanine + di-trans,poly-cis-Undecaprenyl phosphate <=> UMP + Undecaprenyl-diphospho-N-acetylmuramoyl-L-alanyl-D-glutamyl-meso-2,6-diaminopimeloyl-D-alanyl-D-alanine (R05630, EC 2.7.8.13). Catalysed by phospho-N-acetylmuramoyl-pentapeptide-transferase: AS188_08975.
Undecaprenyl-diphospho-N-acetylmuramoyl-L-alanyl-D-glutamyl-meso-2,6-diaminopimeloyl-D-alanyl-D-alanine <=> Undecaprenyl-diphospho-N-acetylmuramoyl-(N-acetylglucosamine)-L-alanyl-D-glutamyl-meso-2,6-diaminopimeloyl-D-alanyl-D-alanine. Undecaprenyl-diphospho-N-acetylmuramoyl-L-alanyl-D-glutamyl-meso-2,6-diaminopimeloyl-D-alanyl-D-alanine + UDP-N-acetyl-alpha-D-glucosamine <=> Undecaprenyl-diphospho-N-acetylmuramoyl-(N-acetylglucosamine)-L-alanyl-D-glutamyl-meso-2,6-diaminopimeloyl-D-alanyl-D-alanine + UDP (R05032, EC 2.4.1.227). Catalysed by UDP-N-acetylglucosamine--N-acetylmuramyl-(pentapeptide) pyrophosphoryl-undecaprenol N-acetylglucosamine transferase: AS188_08990.
Sucrose <=> D-Glucose + D-Fructose. Sucrose + H2O <=> D-Fructose + D-Glucose (R00801, EC 3.2.1.10, 3.2.1.20). Catalysed by oligo-1,6-glucosidase: AS188_14710; alpha-glucosidase: AS188_01455, AS188_10400.
Sucrose <=> D-Fructose. Sucrose + Amylose <=> D-Fructose + Amylose (R01823, EC 2.4.1.4). Catalysed by amylosucrase: AS188_02605.
UDP-glucose <=> alpha,alpha'-Trehalose 6-phosphate. UDP-glucose + alpha-D-Glucose 6-phosphate <=> UDP + alpha,alpha'-Trehalose 6-phosphate (R02737, EC 2.4.1.15). Catalysed by trehalose 6-phosphate synthase: AS188_06460.
alpha,alpha'-Trehalose 6-phosphate <=> alpha,alpha-Trehalose. alpha,alpha'-Trehalose 6-phosphate + H2O <=> alpha,alpha-Trehalose + Orthophosphate (R02778, EC 3.1.3.12). Catalysed by trehalose 6-phosphate phosphatase: AS188_06455.
D-Glucuronolactone <=> D-Glucarate. D-Glucuronolactone + NAD+ + 2 H2O <=> D-Glucarate + NADH + H+ (R02957, EC 1.2.1.3). Catalysed by aldehyde dehydrogenase (NAD+): AS188_04315, AS188_11615.
O-Succinyl-L-homoserine <=> 2-Oxobutanoate. O-Succinyl-L-homoserine + H2O <=> 2-Oxobutanoate + Succinate + Ammonia (R00999, EC 2.5.1.48). Catalysed by cystathionine gamma-synthase: AS188_05155, AS188_06315.
O-Succinyl-L-homoserine <=> L-Homocysteine. O-Succinyl-L-homoserine + Hydrogen sulfide <=> L-Homocysteine + Succinate (R01288, EC 2.5.1.48). Catalysed by cystathionine gamma-synthase: AS188_05155, AS188_06315.
Toluate <=> cis-1,2-Dihydroxy-4-methylcyclohexa-3,5-diene-1-carboxylate. Toluate + Oxygen + NADPH + H+ <=> cis-1,2-Dihydroxy-4-methylcyclohexa-3,5-diene-1-carboxylate + NADP+ (R05291, EC 1.14.12.-). Catalysed by benzoate/toluate 1,2-dioxygenase subunit alpha: AS188_00010; benzoate/toluate 1,2-dioxygenase subunit beta: AS188_00015; benzoate/toluate 1,2-dioxygenase reductase component: AS188_00020.
cis-1,2-Dihydroxy-4-methylcyclohexa-3,5-diene-1-carboxylate <=> 4-Methylcatechol. cis-1,2-Dihydroxy-4-methylcyclohexa-3,5-diene-1-carboxylate + NADP+ <=> 4-Methylcatechol + CO2 + NADPH + H+ (R05293, EC 1.3.1.67). Catalysed by dihydroxycyclohexadiene carboxylate dehydrogenase: benD.
Indole-3-acetaldehyde <=> Indole-3-acetate. Indole-3-acetaldehyde + NAD+ + H2O <=> Indole-3-acetate + NADH + H+ (R02678, EC 1.2.1.3). Catalysed by aldehyde dehydrogenase (NAD+): AS188_04315, AS188_11615.
(Indol-3-yl)acetamide <=> Indole-3-acetate. (Indol-3-yl)acetamide + H2O <=> Indole-3-acetate + Ammonia (R03096, EC 3.5.1.4, 3.5.1.-). Catalysed by amidase: AS188_04200, AS188_05895; indoleacetamide hydrolase: AS188_03025.
3-Indoleacetonitrile <=> Indole-3-acetate. 3-Indoleacetonitrile + 2 H2O <=> Indole-3-acetate + Ammonia (R03093, EC 3.5.5.1). Catalysed by nitrilase: AS188_10360.
Phenylacetyl-CoA <=> Phenylacetic acid. Phenylacetyl-CoA + H2O <=> Phenylacetic acid + CoA (R09840, EC 3.1.2.-). Catalysed by acyl-CoA thioesterase: AS188_01185.
3-Oxoadipyl-CoA <=> 3-Oxoadipate. Succinyl-CoA + 3-Oxoadipate <=> Succinate + 3-Oxoadipyl-CoA (R02990, EC 2.8.3.6). Catalysed by 3-oxoadipate CoA-transferase, alpha subunit: AS188_14080; 3-oxoadipate CoA-transferase, beta subunit: AS188_14075.
3-Hydroxyanthranilate <=> Cinnavalininate. 2 3-Hydroxyanthranilate + 4 Oxygen <=> Cinnavalininate + 2 Superoxide + 2 Hydrogen peroxide + 2 H+ (R02670, EC 1.11.1.6). Catalysed by catalase: AS188_05550, AS188_08650.
Nicotinate D-ribonucleotide <=> Nicotinate. Nicotinate D-ribonucleotide + Diphosphate + ADP + Orthophosphate <=> Nicotinate + 5-Phospho-alpha-D-ribose 1-diphosphate + ATP + H2O + H+ (R01724, EC 6.3.4.21). Catalysed by nicotinate phosphoribosyltransferase: AS188_12645.
Nicotinate <=> Nicotinamide. Nicotinamide + H2O <=> Nicotinate + Ammonia (R01268, EC 3.5.1.19). Catalysed by nicotinamidase/pyrazinamidase: AS188_12650.
Nicotinate D-ribonucleotide <=> Deamino-NAD+. Deamino-NAD+ + H2O <=> AMP + Nicotinate D-ribonucleotide (R03004, EC 3.6.1.22). Catalysed by NAD+ diphosphatase: AS188_13175.
Nicotinate D-ribonucleoside <=> Nicotinate. Nicotinate D-ribonucleoside + Orthophosphate <=> Nicotinate + alpha-D-Ribose 1-phosphate + H+ (R02295, EC 2.4.2.1). Catalysed by purine-nucleoside phosphorylase: AS188_07955.
NAD+ <=> NADP+. ATP + NAD+ <=> ADP + NADP+ (R00104, EC 2.7.1.23). Catalysed by NAD+ kinase: AS188_08730.
NAD+ <=> Nicotinamide. NAD+ + Histone N6-acetyl-L-lysine + H2O <=> Nicotinamide + Histone-L-lysine + O-Acetyl-ADP-ribose + H+ (R10633, EC 2.3.1.286). Catalysed by NAD-dependent protein deacetylase/lipoamidase: AS188_02690.
NAD+ <=> Nicotinamide. NAD+ + Protein N6-acetyl-L-lysine + H2O <=> Nicotinamide + Protein lysine + O-Acetyl-ADP-ribose + H+ (R10634, EC 2.3.1.286). Catalysed by NAD-dependent protein deacetylase/lipoamidase: AS188_02690.
dGDP <=> dGTP. dGTP + Pyruvate <=> dGDP + Phosphoenolpyruvate (R01858, EC 2.7.1.40). Catalysed by pyruvate kinase: AS188_00150, AS188_09445, AS188_10380.
dGDP <=> dGMP. ATP + dGMP <=> ADP + dGDP (R02090, EC 2.7.4.8). Catalysed by guanylate kinase: AS188_11130.
dCDP <=> dCMP. ATP + dCMP <=> ADP + dCDP (R01665, EC 2.7.4.25). Catalysed by CMP/dCMP kinase: AS188_08825.
Links Enzyme N6-(lipoyl)lysine + 4-Methyl-2-oxopentanoate and [Dihydrolipoyllysine-residue (2-methylpropanoyl)transferase] S-(3-methylbutanoyl)dihydrolipoyllysine. 4-Methyl-2-oxopentanoate + Enzyme N6-(lipoyl)lysine <=> [Dihydrolipoyllysine-residue (2-methylpropanoyl)transferase] S-(3-methylbutanoyl)dihydrolipoyllysine + CO2 (R01702, EC 1.2.4.4). Catalysed by 2-oxoisovalerate dehydrogenase E1 component subunit alpha: AS188_00100, AS188_05140; 2-oxoisovalerate dehydrogenase E1 component subunit beta: AS188_00095, AS188_05135.
L-Alanine <=> Pyruvate. L-Alanine + NAD+ + H2O <=> Pyruvate + Ammonia + NADH + H+ (R00396, EC 1.4.1.1). Catalysed by alanine dehydrogenase: AS188_01270, AS188_02110.
L-Alanine <=> D-Alanine (R00401, EC 5.1.1.1). Catalysed by alanine racemase: AS188_10850, AS188_13795.
(1R,6S)-1,6-Dihydroxycyclohexa-2,4-diene-1-carboxylate <=> Benzoate. Benzoate + NADPH + H+ + Oxygen <=> (1R,6S)-1,6-Dihydroxycyclohexa-2,4-diene-1-carboxylate + NADP+ (R05622, EC 1.14.12.10). Catalysed by benzoate/toluate 1,2-dioxygenase subunit alpha: AS188_00010; benzoate/toluate 1,2-dioxygenase subunit beta: AS188_00015; benzoate/toluate 1,2-dioxygenase reductase component: AS188_00020.
2,3-Dihydroxytoluene <=> 2-Hydroxy-6-keto-2,4-heptadienoate. 2,3-Dihydroxytoluene + Oxygen <=> 2-Hydroxy-6-keto-2,4-heptadienoate (R04089, EC 1.13.11.2). Catalysed by catechol 2,3-dioxygenase: AS188_01940.
Formate <=> CO2. Formate + NAD+ <=> H+ + CO2 + NADH (R00519, EC 1.17.1.9). Catalysed by formate dehydrogenase major subunit: AS188_13515; formate dehydrogenase iron-sulfur subunit: AS188_13505.
4-Guanidinobutanamide <=> 4-Guanidinobutanoate. 4-Guanidinobutanamide + H2O <=> 4-Guanidinobutanoate + Ammonia (R03180, EC 3.5.1.4). Catalysed by amidase: AS188_04200, AS188_05895.
5-Guanidino-2-oxopentanoate <=> 4-Guanidinobutanal. 5-Guanidino-2-oxopentanoate <=> 4-Guanidinobutanal + CO2 (R03178, EC 4.1.1.75). Catalysed by 5-guanidino-2-oxopentanoate decarboxylase: AS188_05060.
Indole <=> L-Tryptophan. L-Serine + Indole <=> L-Tryptophan + H2O (R00674, EC 4.2.1.20). Catalysed by tryptophan synthase alpha chain: AS188_09425; tryptophan synthase beta chain: AS188_09420.
3-Dehydroshikimate <=> Shikimate. Shikimate + NAD+ <=> 3-Dehydroshikimate + NADH + H+ (R06847, EC 1.1.1.24). Catalysed by quinate/shikimate dehydrogenase (NAD+): AS188_01875.
Pyridoxamine phosphate <=> Pyridoxamine. ATP + Pyridoxamine <=> ADP + Pyridoxamine phosphate (R02493, EC 2.7.1.35). Catalysed by pyridoxine kinase: AS188_00610.
D-Gluconic acid <=> 6-Phospho-D-gluconate. ATP + D-Gluconic acid <=> ADP + 6-Phospho-D-gluconate (R01737, EC 2.7.1.12). Catalysed by gluconokinase: AS188_00790, AS188_03425.
O-Phospho-L-serine <=> L-Cysteine. O-Phospho-L-serine + Hydrogen sulfide <=> L-Cysteine + Orthophosphate (R07274, EC 2.5.1.47). Catalysed by cysteine synthase: AS188_12100.
Thymine <=> Thymidine. Thymidine + Orthophosphate <=> Thymine + 2-Deoxy-D-ribose 1-phosphate (R01570, EC 2.4.2.4). Catalysed by thymidine phosphorylase: AS188_06990.
Thymidine <=> dTMP. ATP + Thymidine <=> ADP + dTMP (R01567, EC 2.7.1.21). Catalysed by thymidine kinase: AS188_10660.
dTTP <=> dTMP. dTTP + H2O <=> dTMP + Diphosphate (R11323, EC 3.6.1.-). Catalysed by nucleoside triphosphate pyrophosphatase: AS188_07985.
Biotin <=> Biotinyl-5'-AMP. ATP + Biotin <=> Diphosphate + Biotinyl-5'-AMP (R01074, EC 6.3.4.15). Catalysed by BirA family transcriptional regulator, biotin operon repressor / biotin---[acetyl-CoA-carboxylase] ligase: AS188_08030.
Biotinyl-5'-AMP <=> Holo-[carboxylase]. Biotinyl-5'-AMP + Apo-[carboxylase] <=> AMP + Holo-[carboxylase] (R05145, EC 6.3.4.15). Catalysed by BirA family transcriptional regulator, biotin operon repressor / biotin---[acetyl-CoA-carboxylase] ligase: AS188_08030.
(S)-Allantoin <=> (R)(-)-Allantoin (R03925, EC 5.1.99.3). Catalysed by allantoin racemase: AS188_16255.
(S)-Ureidoglycine <=> (S)-Ureidoglycolate. (S)-Ureidoglycine + H2O <=> (S)-Ureidoglycolate + Ammonia (R05554, EC 3.5.3.26). Catalysed by (S)-ureidoglycine aminohydrolase: AS188_04910.
Urea <=> Urea-1-carboxylate. ATP + Urea + HCO3- <=> ADP + Orthophosphate + Urea-1-carboxylate (R00774, EC 6.3.4.6). Catalysed by urea/guanidine carboxylase: AS188_04210.
Urea <=> HCO3-. Urea + 2 H2O <=> HCO3- + 2 Ammonia (R13420, EC 3.5.1.5). Catalysed by urease subunit alpha: ureC (AS188_00980); urease subunit beta: AS188_00985; urease subunit gamma: AS188_00990.
HCO3- <=> CO2. HCO3- + H+ <=> CO2 + H2O (R10092, EC 4.2.1.1). Catalysed by carbonic anhydrase: AS188_07120.
ADP-glucose <=> alpha-Maltose 1-phosphate. ADP-glucose + D-Glucose 1-phosphate <=> ADP + alpha-Maltose 1-phosphate (R11530, EC 2.4.1.342). Catalysed by alpha-maltose-1-phosphate synthase: AS188_09995.
alpha-Maltose 1-phosphate <=> Amylose. alpha-Maltose 1-phosphate + Amylose(n) <=> Orthophosphate + Amylose(n+2) (R09994, EC 2.4.99.16). Catalysed by starch synthase (maltosyl-transferring): AS188_06390.
Starch <=> Dextrin. Starch <=> Dextrin + Maltose (R02112, EC 3.2.1.1). Catalysed by maltose alpha-D-glucosyltransferase / alpha-amylase: AS188_06395.
Maltodextrin <=> Maltose. Maltodextrin + H2O <=> Maltose (R11262, EC 3.2.1.1). Catalysed by maltose alpha-D-glucosyltransferase / alpha-amylase: AS188_06395.
Maltose <=> D-Glucose. Maltose + H2O <=> 2 D-Glucose (R00028, EC 3.2.1.20). Catalysed by alpha-glucosidase: AS188_01455, AS188_10400.
